One subsystem of AGORA2 Escherichia coli DEC3A, a genome-scale metabolic model of Escherichia coli DEC3A, version 2.01: 23 reactions and 22 genes.

- 2 ATP + L-glutamine + Water + Bicarbonate -> 2 ADP + Carbamoyl phosphate + L-glutamate + 2 proton + hydrogenphosphate in the cytosol. Carbamoyl-Phosphate Synthase (Glutamine-Hydrolysing) (EC 6.3.5.5), encoded by 868143.3.5327_4.peg or 868143.3.5328_1.peg.
- L-aspartate + Carbamoyl phosphate -> N-Carbamoyl-L-aspartate + proton + hydrogenphosphate in the cytosol. aspartate carbamoyltransferase (EC 2.1.3.2), encoded by 868143.3.5146_5.peg.
- (S)-dihydroorotate + Water <-> N-Carbamoyl-L-aspartate + proton in the cytosol. Dihydroorotase (EC 3.5.2.3), encoded by 868143.3.1424_6.peg.
- ATP + L-glutamine + Water + UTP -> ADP + CTP + L-glutamate + 2 proton + hydrogenphosphate in the cytosol. CTP Synthase (Glutamine) (EC 6.3.4.2), encoded by 868143.3.3591_19.peg.
- (S)-dihydroorotate + Ubiquinone-8 -> Orotate + Ubiquinol-8 in the cytosol. dihydoorotic acid dehydrogenase (quinone8) (EC 1.3.5.2), encoded by 868143.3.1085_12.peg.
- Orotate + 5-Phospho-alpha-D-ribose 1-diphosphate -> Orotidine 5-phosphate + Diphosphate in the cytosol. Orotidine-5-phosphate pyrophosphate phosphoribosyltransferase (EC 2.4.2.10), encoded by 868143.3.4566_13.peg.
- proton + Orotidine 5-phosphate -> Carbon dioxide + UMP in the cytosol. Orotidine-5-Phosphate Decarboxylase (EC 4.1.1.23), encoded by 868143.3.2076_14.peg.
- (S)-dihydroorotate + Menaquinone 8 -> Menaquinol 8 + Orotate in the cytosol. dihydroorotic acid (menaquinone-8) (EC 1.3.5.2), encoded by 868143.3.1085_12.peg.
- ATP + Uridine -> ADP + proton + UMP in the cytosol. Uridine Kinase (ATP:Uridine) (EC 2.7.1.213, 2.7.1.48), encoded by BD49_RS12240 or WP_001295424.1 or (BD49_RS08675 or WP_000808389.1).
- Cytidine + dCTP -> CMP + dCDP + proton in the cytosol. cytidine kinase (dCTP:Cytidine) (EC 2.7.1.48), encoded by BD49_RS12240 or (BD49_RS08675 or WP_000808389.1).
- Cytidine + dUTP -> CMP + dUDP + proton in the cytosol. cytidine kinase (dUTP:Cytidine) (EC 2.7.1.48), encoded by BD49_RS12240 or (BD49_RS08675 or WP_000808389.1).
- Cytidine + dATP -> CMP + dADP + proton in the cytosol. cytidine kinase (dATP:Cytidine) (EC 2.7.1.48), encoded by BD49_RS12240 or (BD49_RS08675 or WP_000808389.1).
- Cytidine + dGTP -> CMP + dGDP + proton in the cytosol. cytidine kinase (dGTP:Cytidine) (EC 2.7.1.48), encoded by BD49_RS12240 or (WP_000808389.1 or BD49_RS08675).
- Cytidine + dTTP -> CMP + dTDP + proton in the cytosol. cytidine kinase (dTTP:Cytidine) (EC 2.7.1.48), encoded by BD49_RS12240 or (WP_000808389.1 or BD49_RS08675).
- GTP + Uridine -> GDP + proton + UMP in the cytosol. uridine kinase (GTP:Uridine) (EC 2.7.1.48), encoded by BD49_RS12240 or WP_001295424.1 or (WP_000808389.1 or BD49_RS08675).
- ITP(3-) + Uridine -> proton + IDP(3-) + UMP in the cytosol. uridine kinase (ITP:Uridine) (EC 2.7.1.48), encoded by BD49_RS12240 or WP_001295424.1 or (WP_000808389.1 or BD49_RS08675).
- Uridine + UTP -> proton + UDP + UMP in the cytosol. uridine kinase (UTP:Uridine) (EC 2.7.1.48), encoded by BD49_RS12240 or (WP_000808389.1 or BD49_RS08675).
- dCTP + Uridine -> dCDP + proton + UMP in the cytosol. uridine kinase (dCTP:Uridine) (EC 2.7.1.48), encoded by BD49_RS12240 or (BD49_RS08675 or WP_000808389.1).
- dUTP + Uridine -> dUDP + proton + UMP in the cytosol. uridine kinase (dUTP:Uridine) (EC 2.7.1.48), encoded by BD49_RS12240 or (WP_000808389.1 or BD49_RS08675).
- dATP + Uridine -> dADP + proton + UMP in the cytosol. uridine kinase (dATP:Uridine) (EC 2.7.1.48), encoded by BD49_RS12240 or (BD49_RS08675 or WP_000808389.1).
- dGTP + Uridine -> dGDP + proton + UMP in the cytosol. uridine kinase (dGTP:Uridine) (EC 2.7.1.48), encoded by BD49_RS12240 or (BD49_RS08675 or WP_000808389.1).
- dTTP + Uridine -> dTDP + proton + UMP in the cytosol. uridine kinase (dTTP:Uridine) (EC 2.7.1.48), encoded by BD49_RS12240 or (BD49_RS08675 or WP_000808389.1).
- alpha-D-Ribose 5-phosphate + uracil <-> Water + Pseudouridine 5-phosphate in the cytosol. yUMP synthetase (EC 4.2.1.70), encoded by (BD49_RS06835 and BD49_RS10725) or (BD49_RS15460 and BD49_RS17975 and (WP_000846342.1 or BD49_RS18305) and (WP_000079092.1 or BD49_RS12860) and BD49_RS00700 and BD49_RS11360).

Subsystem: Pyrimidine synthesis